One subsystem of SRR9220650.asm1 (Gibbons-Lab/2021_microbiome_course_data), a genome-scale metabolic model of an organism or community that the file does not name: 12 reactions and 18 genes.
The model file names no subsystems; reactions are grouped by the subsystem or pathway that their identifiers have in BiGG, VMH, KEGG or MetaCyc, so a group may be only a fragment of its pathway.

- 3-Methylbut-2-enoyl-CoA + ATP + Bicarbonate => 3-Methylglutaconyl-CoA + ADP + H+ + Phosphate in the cytosol. Methylcrotonoyl-CoA carboxylase (EC 6.4.1.4), encoded by k141_28_24. KEGG R04138; MetaNetX MNXR101411.
- 3-Methylglutaconyl-CoA + H2O <=> Hydroxymethylglutaryl CoA in the cytosol. Methylglutaconyl-CoA hydratase (EC 4.2.1.18), encoded by k141_79_31. MetaNetX MNXR101513.
- 3-Methylbut-2-enoyl-CoA + ATP + Bicarbonate => 3-Methylglutaconyl-CoA + ADP + Phosphate + H+ in the cytosol. MCTC_1, encoded by k141_107_39.
- 4-Methyl-2-oxopentanoate + CoA + NAD+ <=> CO2 + Isovaleryl-CoA + NADH in the cytosol. 2-oxoisovalerate dehydrogenase (acylating; 4-methyl-2-oxopentaoate) (EC 1.2.1.25), encoded by (k141_105_185 and k141_146_201) or (k141_146_201 and k141_146_202) or (k141_146_201 and k141_152_88) or (k141_152_88 and k141_48_195). Rhea 25177, 25178; KEGG R01651; MetaNetX MNXR102172.
- 3-Methyl-2-oxobutanoate + CoA + NAD+ => CO2 + Isobutyryl-CoA + NADH in the cytosol. 2-oxoisovalerate dehydrogenase (acylating; 3-methyl-2-oxobutanoate) (EC 1.2.1.25), encoded by (k141_105_185 and k141_146_201) or (k141_146_201 and k141_146_202) or (k141_146_201 and k141_152_88) or (k141_152_88 and k141_48_195). Rhea 13997, 13998; KEGG R01210; MetaNetX MNXR102173.
- FAD + Isobutyryl-CoA <=> 2-Methylprop-2-enoyl-CoA + FADH2 in the cytosol. R02661, encoded by k141_142_154.
- 2-Methylprop-2-enoyl-CoA + H2O => (S)-3-Hydroxyisobutyryl-CoA in the cytosol. 3-hydroxyacyl-CoA dehydratase (3-hydroxyisobutyryl-CoA) (mitochondria) (EC 4.2.1.17), encoded by k141_146_117 or k141_152_98 or k141_79_31. Rhea 31175, 31176; KEGG R04224; MetaNetX MNXR138263.
- (S)-3-Methyl-2-oxopentanoate + CoA + NAD+ => 2-Methylbutanoyl-CoA + CO2 + NADH in the cytosol. 2-oxoisovalerate dehydrogenase (acylating; 3-methyl-2-oxopentanoate) (EC 1.2.1.25), encoded by (k141_105_185 and k141_146_201) or (k141_146_201 and k141_146_202) or (k141_146_201 and k141_152_88) or (k141_152_88 and k141_48_195). Rhea 30907, 30908; MetaNetX MNXR102174.
- 2-Methylbutanoyl-CoA + FAD => Trans-2-Methylbut-2-enoyl-CoA + FADH2 in the cytosol. 2-oxoisovalerate dehydrogenase (acylating; 3-methyl-2-oxopentanoate) (EC 1.3.99.3), encoded by k141_142_154. Rhea 43780, 43781; MetaNetX MNXR95306.
- Trans-2-Methylbut-2-enoyl-CoA + H2O => (S)-3-Hydroxy-2-methylbutyryl-CoA in the cytosol. 2 Methylprop 2 enoyl CoA  2 Methylbut 2 enoyl CoA (EC 4.2.1.17), encoded by k141_137_45 or k141_146_117 or k141_152_98 or k141_79_31. Rhea 31119, 31120; KEGG R04204; MetaNetX MNXR97894.
- (S)-3-Hydroxy-2-methylbutyryl-CoA + NAD+ <=> 2-Methyl-3-acetoacetyl-CoA + H+ + NADH in the cytosol. 3 hydroxyacyl CoA dehydrogenase  2 Methylacetoacetyl CoA (EC 1.1.1.178, 1.1.1.35), encoded by k141_107_5 or k141_48_182 or k141_77_255. Rhea 13281, 13282; KEGG R04203; MetaNetX MNXR100550.
- 2-Methyl-3-acetoacetyl-CoA + CoA => Acetyl-CoA + Propanoyl-CoA in the cytosol. 2-Methylacetyl-CoA thiolase (EC 2.3.1.16, 2.3.1.9), encoded by k141_107_6 or k141_141_9 or k141_79_106. Rhea 30719, 30720; KEGG R00927; MetaNetX MNXR95195.

Genes: k141_142_154, k141_146_117, k141_152_98, k141_79_31, k141_137_45, k141_107_5, k141_48_182, k141_77_255, k141_107_6, k141_141_9, k141_79_106, k141_28_24, k141_107_39, k141_105_185, k141_146_201, k141_146_202, k141_152_88, k141_48_195

Subsystem: Valine, leucine and isoleucine degradation